bin25_IDBA_re-assembly_contigs.fa_assembly.RAST.mdl (vicru93/Community-scale-metabolic-modelling-in-AD): D-Glutamine and D-glutamate metabolism
Organism: an organism or community that the file does not name
3 reactions and 6 genes.
The model file names no subsystems; reactions are grouped by the subsystem or pathway that their identifiers have in BiGG, VMH, KEGG or MetaCyc, so a group may be only a fragment of its pathway.

1. UDP-N-acetylmuramate:L-alanine ligase (ADP-forming), EC 6.3.2.8
   ATP + L-Alanine + UDP-MurNAc → ADP + Phosphate + H+ + UDP-N-acetylmuramoyl-L-alanine  (cytosol)
   Genes: bin25_IDBA_re-assembly_contigs.fa_assembly.RAST.CDS.486 and bin25_IDBA_re-assembly_contigs.fa_assembly.RAST.CDS.486_mRNA

2. UDP-N-acetylmuramoyl-L-alanine:D-glutamate ligase(ADP-forming), EC 6.3.2.9
   ATP + D-Glutamate + UDP-N-acetylmuramoyl-L-alanine → ADP + Phosphate + H+ + UDP-N-acetylmuramoyl-L-alanyl-D-glutamate  (cytosol)
   Genes: bin25_IDBA_re-assembly_contigs.fa_assembly.RAST.CDS.490_mRNA and bin25_IDBA_re-assembly_contigs.fa_assembly.RAST.CDS.490

3. glutamate racemase, EC 5.1.1.3
   L-Glutamate ⇌ D-Glutamate  (cytosol)
   Genes: bin25_IDBA_re-assembly_contigs.fa_assembly.RAST.CDS.1676_mRNA and bin25_IDBA_re-assembly_contigs.fa_assembly.RAST.CDS.1676

Genes: bin25_IDBA_re-assembly_contigs.fa_assembly.RAST.CDS.486, bin25_IDBA_re-assembly_contigs.fa_assembly.RAST.CDS.486_mRNA, bin25_IDBA_re-assembly_contigs.fa_assembly.RAST.CDS.490_mRNA, bin25_IDBA_re-assembly_contigs.fa_assembly.RAST.CDS.490, bin25_IDBA_re-assembly_contigs.fa_assembly.RAST.CDS.1676_mRNA, bin25_IDBA_re-assembly_contigs.fa_assembly.RAST.CDS.1676